1206745.3 (emmamglass/PATHGENN): Pyrimidine metabolism
Organism: Helicobacter cinaedi CCUG 18818 = ATCC BAA-847
38 reactions and 38 genes.
The model file names no subsystems; reactions are grouped by the subsystem or pathway that their identifiers have in BiGG, VMH, KEGG or MetaCyc, so a group may be only a fragment of its pathway.
Identifiers like hcp:HCN_1768 are KEGG genes, often of other species, which seem to stand in for this genome's matching genes.

reaction | equation | compartment | EC | gene rule | PMID
rxn38060_c: CARBPSYN-RXN | H2O + 2 ATP + L-Glutamine + H2CO3 -> Carbamoylphosphate + 2 ADP + Phosphate + L-Glutamate + 2 H+ | cytosol | 6.3.5.5 | hcp:HCN_1768 or hcb:HCBAA847_0892 or hcp:HCN_1082 or cll:CONCH_0305 or fgg:FSB75_02895 or hcb:HCBAA847_0816 or haxi:HAALTHF_04080n | -
rxn35448_c: ASPCARBTRANS-RXN | L-Aspartate + Carbamoylphosphate -> Phosphate + H+ + N-Carbamoyl-L-aspartate | cytosol | 2.1.3.2 | hcb:HCBAA847_1839 | -
rxn35449_c: Dihydroorotase | N-Carbamoyl-L-aspartate + H+ <-> S-Dihydroorotate + H2O | cytosol | 3.5.2.3 | hcp:HCN_0993 or hcp:HCN_0312 | -
rxn31423_c: (S)-dihydroorotate:quinone oxidoreductase | Chinone + S-Dihydroorotate <-> Quinol + Orotate | cytosol | 1.3.5.2 | hcb:HCBAA847_1216 | -
rxn38243_c: OPRT | Orotidylic acid + PPi + H+ <-> Orotate + PRPP | cytosol | 2.4.2.10 | hcp:HCN_1032 | -
rxn29942_c: UMP diphosphorylase | Uracil + PRPP -> PPi + H+ + UMP | cytosol | 2.4.2.9 | aho:Ahos_0755 | -
rxn31059_c: Rxnqt-4150 | H2O + UMP -> Phosphate + Uridine | cytosol | 3.1.3.5 | mdv:C5Q96_06450 or tnr:Thena_1171 or hcb:HCBAA847_0548 | -
rxn33463_c: Cytidine Deaminase | Cytidine + H2O + H+ <-> Uridine + NH3 | cytosol | 3.5.4.5 | dau:Daud_2046 | -
rxn32095_c: Ump Kinase | ATP + H+ + UMP <-> ADP + UDP | cytosol | 2.7.4.14, 2.7.4.22, 2.7.4.4 | hcb:HCBAA847_0371 | -
rxn01025_c: 5-Methylcytosine aminohydrolase | 5-Methylcytosine + H2O + H+ <-> Thymine + NH3 | cytosol | 3.5.4.1 | loki:Lokiarch_40350 | -
rxn00717_c: Cytosine aminohydrolase | Cytosine + H2O + H+ -> Uracil + NH3 | cytosol | 3.5.4.1 | loki:Lokiarch_40350 | -
rxn29952_c: 5'-Nucleotidase (Dcmp) | dCMP + H2O -> Deoxycytidine + Phosphate | cytosol | 3.1.3.-, 3.1.3.5 | hsc:HVS_02535 or mdv:C5Q96_06450 or tnr:Thena_1171 or hcb:HCBAA847_0548 | -
rxn01800_c: Deoxycytidine aminohydrolase | H2O + H+ + Deoxycytidine <-> NH3 + Deoxyuridine | cytosol | 3.5.4.14, 3.5.4.5 | dau:Daud_2046 | -
rxn01518_c: ATP:deoxyuridine 5'-phosphotransferase | ATP + Deoxyuridine <-> ADP + H+ + dUMP | cytosol | 2.7.1.21 | - | -
rxn29956_c: 5'-Nucleotidase (Dump) | H2O + dUMP -> Deoxyuridine + Phosphate | cytosol | 3.1.3.5 | hsc:HVS_02535 or mdv:C5Q96_06450 or tnr:Thena_1171 or hcb:HCBAA847_0548 | -
rxn04464_c: 5,10-Methylenetetrahydrofolate,Nadph:Dump C-Methyltransferase | FADH2 + 5-10-Methylenetetrahydrofolate + dUMP <-> FAD + Tetrahydrofolate + dTMP | cytosol | 2.1.1.148 | hcb:HCBAA847_2360 | -
rxn29955_c: 5'-nucleotidase (dTMP) | dTMP + H2O -> Thymidine + Phosphate | cytosol | 3.1.3.35, 3.1.3.5 | hsc:HVS_02535 or mdv:C5Q96_06450 or tnr:Thena_1171 or hcb:HCBAA847_0548 | -
rxn33672_c: Thymidylate Kinase | ATP + H+ + dTMP <-> ADP + dTDP | cytosol | 2.7.4.12, 2.7.4.13, 2.7.4.9 | hcb:HCBAA847_0949 | -
rxn32898_c: Dtdp Phosphotransferase | ATP + dTDP <-> TTP + ADP | cytosol | 2.7.4.6 | hcb:HCBAA847_2092 | -
rxn30447_c: ATP:dUMP phosphotransferase | ATP + H+ + dUMP <-> ADP + dUDP | cytosol | 2.7.4.4, 2.7.4.9 | hcb:HCBAA847_0949 | -
rxn30431_c: 2'-Deoxyuridine 5'-diphosphate:oxidized-thioredoxin | UDP + trdrd <-> dUDP + H2O + trdox | cytosol | 1.17.4.1 | hcb:HCBAA847_1083 or hcp:HCN_0319 | -
rxn33340_c: Dudp Phosphotransferase | ATP + dUDP <-> ADP + dUTP | cytosol | 2.7.4.6 | hcb:HCBAA847_2092 | -
rxn32257_c: Dutp Pyrophosphatase | dUTP + H2O -> dUMP + PPi + 2 H+ | cytosol | 3.6.1.19, 3.6.1.23 | hcb:HCBAA847_1040 or hhm:BN341_17700 or hcp:HCN_0722 | -
rxn32567_c: Dctp Deaminase | dCTP + H2O + H+ <-> NH3 + dUTP | cytosol | 3.5.4.13 | hcp:HCN_1538 | -
rxn32758_c: Thioredoxin Reductase (Nadph) | trdox + NADPH + H+ <-> trdrd + NADP | cytosol | 1.6.4.5, 1.8.1.9 | hcp:HCN_1497 or bprs:CK3_07190 or mhad:B586_16720 or hcp:HCN_0054 | -
rxn30430_c: 2'-Deoxycytidine diphosphate:oxidized-thioredoxin 2'-oxidoreductase | CDP + trdrd <-> dCDP + H2O + trdox | cytosol | 1.17.4.1 | hcb:HCBAA847_1083 or hcp:HCN_0319 | -
rxn32308_c: Dcdp Phosphotransferase | ATP + dCDP <-> ADP + dCTP | cytosol | 2.7.4.6 | hcb:HCBAA847_2092 | -
rxn32982_c: Cytidine-5'-Monophosphate Phosphohydrolase | H2O + CMP -> Phosphate + Cytidine | cytosol | 3.1.3.5, 3.1.3.91 | mdv:C5Q96_06450 or tnr:Thena_1171 or hcb:HCBAA847_0548 | -
rxn33392_c: Beta-ureidopropionase | 3-Ureidopropanoate + H2O + 2 H+ -> CO2 + NH3 + beta-Alanine | cytosol | 3.5.1.6 | hhe:HH_1352 | -
rxn15490_c: 3-Ureidoisobutyrate amidohydrolase | 3-Ureidoisobutyrate + H2O + 2 H+ -> L-3-Amino-isobutyrate + CO2 + NH3 | cytosol | 3.5.1.6 | hhe:HH_1352 | -
rxn33550_c: ATP:UDP phosphotransferase | ATP + UDP <-> ADP + UTP | cytosol | 2.7.4.6 | hcb:HCBAA847_2092 | -
rxn33242_c: CTP synthase | UTP + H2O + ATP + L-Glutamine -> ADP + Phosphate + L-Glutamate + CTP + 2 H+ | cytosol | 6.3.4.2 | hhm:BN341_18130 or hcp:HCN_0429 | -
rxn00407_c: CTP aminohydrolase | H2O + CTP + H+ <-> NH3 + UTP | cytosol | 3.5.4.13 | hcp:HCN_1538 | -
rxn32058_c: Utp:Ammonia Ligase (Adp-Forming) | ATP + NH3 + UTP -> ADP + Phosphate + CTP + 2 H+ | cytosol | 6.3.4.2 | hhm:BN341_18130 or hcp:HCN_0429 | -
rxn32981_c: ATP:CDP phosphotransferase | ATP + CDP <-> ADP + CTP | cytosol | 2.7.4.6 | hcb:HCBAA847_2092 | -
rxn00107_c: Atp:2'-Deoxy-5-Hydroxymethylcytidine-5'-Diphosphate Phosphotransferase | 2'-Deoxy-5-hydroxymethylcytidine-5'-diphosphate + ATP <-> 2'-Deoxy-5-hydroxymethylcytidine-5'-triphosphate + ADP | cytosol | 2.7.4.6 | hcb:HCBAA847_2092 | -
rxn38244_c: ODCase | H+ + Orotidylic acid -> CO2 + UMP | cytosol | 4.1.1.23 | hcb:HCBAA847_1141 | -
rxn16149_c: 3-Hydroxypropionate:Nadp+ Oxidoreductase | Hydracrylic acid + NADP <-> 3-Oxopropanoate + NADPH + H+ | cytosol | 1.1.1.-, 1.1.1.298 | hcp:HCN_1594 | -